1403335.5 (emmamglass/PATHGENN): Nitrogen metabolism
Organism: Porphyromonas gingivalis 381
5 reactions and 10 genes.
The model file names no subsystems; reactions are grouped by the subsystem or pathway that their identifiers have in BiGG, VMH, KEGG or MetaCyc, so a group may be only a fragment of its pathway.
Gene identifiers with a prefix, such as pgi:PG_1820, appear to be sequence matches in KEGG and can belong to other species.

- NH3 + 6 Cytochrome c3+ + 2 H2O <=> Nitrite + 6 Cytochrome c2+ + 7 H+ in the cytosol. ammonia:ferricytochrome-c oxidoreductase (EC 1.7.2.2), encoded by pgi:PG_1820 or pgi:PG_1821.
- 3 NADH + 4 H+ + Nitrite => NH4OH + H2O + 3 NAD in the cytosol. ammonium-hydroxide:NADP+ oxidoreductase (EC 1.7.1.4), encoded by drt:Dret_1495 or esg:EsVE80_05020.
- Carbamate + ATP <=> ADP + Carbamoylphosphate in the cytosol. ATP:carbamate phosphotransferase (EC 2.7.2.2), encoded by pgn:PGN_1443 or pgn:PGN_1444 or haxi:HAALTHF_04080n.
- N2 + 16 H2O + 16 ATP + 8 Reducedferredoxin <=> H2 + 16 ADP + 16 Phosphate + 2 NH3 + 6 H+ + 8 Oxidizedferredoxin in the cytosol. reduced ferredoxin:dinitrogen oxidoreductase (ATP-hydrolysing) (EC 1.18.6.1), encoded by mae:Maeo_0506 or rto:RTO_03610.
- Hydroxylamine + NADH + 2 H+ => H2O + NAD + NH3 in the cytosol. Hydroxylamine Reductase (Nadh) (EC 1.7.1.10, 1.7.99.1), encoded by pgn:PGN_1047.

Genes: pgi:PG_1820, pgi:PG_1821, pgn:PGN_1443, pgn:PGN_1444, haxi:HAALTHF_04080n, drt:Dret_1495, esg:EsVE80_05020, mae:Maeo_0506, rto:RTO_03610, pgn:PGN_1047